One subsystem of Escherichia_29 (cgj-tang/MAMBO_MCMC_run), a genome-scale metabolic model of Escherichia coli MS 115-1: 7 reactions and 5 genes.
The model file names no subsystems; reactions are grouped by the subsystem or pathway that their identifiers have in BiGG, VMH, KEGG or MetaCyc, so a group may be only a fragment of its pathway.

- 4 O2 + 2 3-Hydroxyanthranilate ⇌ 2 H2O2 + 2 H+ + 2 O2- + Cinnavalininate in the cytosol_0. Hydorogen-peroxide:hydrogen-peroxide oxidoreductase (EC 1.11.1.21, 1.11.1.6), encoded by (fig|749537.3.peg.1461) or (fig|749537.3.peg.820).
- CO2 + 5-Hydroxykynurenamine ⇌ H+ + 5-Hydroxykynurenine in the cytosol_0. 5-Hydroxykynurenamine decarboxy-lyase (EC 4.1.1.28), encoded by fig|749537.3.peg.804.
- L-Tryptophan + H+ → CO2 + Tryptamine in the cytosol_0. L-Tryptophan decarboxy-lyase (EC 4.1.1.105, 4.1.1.28), encoded by fig|749537.3.peg.804.
- H2O + L-Tryptophan → NH3 + Pyruvate + indol in the cytosol_0. L tryptophan indole lyase deaminating pyruvate forming (EC 4.1.99.1), encoded by fig|749537.3.peg.1223.
- H2O + NADP + 5-(2'-Formylethyl)-4,6-dihydroxypicolinate ⇌ NADPH + 2 H+ + 5-(2'-Carboxyethyl)-4,6-dihydroxypicolinate in the cytosol_0. rxn03366 (EC 1.2.1.-), encoded by fig|749537.3.peg.1023.
- H2O + NAD + 5-(2'-Formylethyl)-4,6-dihydroxypicolinate ⇌ NADH + 2 H+ + 5-(2'-Carboxyethyl)-4,6-dihydroxypicolinate in the cytosol_0. rxn03365 (EC 1.2.1.-), encoded by fig|749537.3.peg.1023.
- H+ + 5-Hydroxy-L-tryptophan ⇌ CO2 + Serotonin in the cytosol_0. 5-Hydroxy-L-tryptophan decarboxy-lyase (EC 4.1.1.28), encoded by fig|749537.3.peg.804.

Subsystem: Tryptophan metabolism